Fructose and mannose metabolism in an organism or community that the file does not name
Subsystem of SRR9205560.asm1 (Gibbons-Lab/2021_microbiome_course_data), a genome-scale metabolic model of an organism or community that the file does not name. It holds 8 reactions and 11 genes.
The model file names no subsystems; reactions are grouped by the subsystem or pathway that their identifiers have in BiGG, VMH, KEGG or MetaCyc, so a group may be only a fragment of its pathway.

reaction | equation | compartment | EC | gene rule | PMID
A6PAG | ATP + D-Galactose -> ADP + D-Galactose 6-phosphate + H+ | cytosol | - | k141_96_28 | -
A6PAG2 | ATP + Beta D-Galactose -> ADP + D-Galactose 6-phosphate + H+ | cytosol | - | k141_96_28 | -
CD6P | CTP + D-Fructose 6-phosphate -> CDP + D-Fructose 1,6-bisphosphate + H+ | cytosol | - | k141_80_128 | -
FBA2: D Fructose 1 phosphate D glyceraldehyde 3 phosphate lyase | D-Fructose 1-phosphate <-> Dihydroxyacetone phosphate + D-Glyceraldehyde | cytosol | 4.1.2.13 | k141_166_39 | -
ID6P | D-Fructose 6-phosphate + ITP -> D-Fructose 1,6-bisphosphate + H+ + IDP | cytosol | - | k141_80_128 | -
MAN1PT: Mannose 1 phosphate guanylyltransferase | GTP + H+ + D-Mannose 1-phosphate -> GDP-D-mannose + Diphosphate | cytosol | 2.7.7.13 | k141_137_120 or k141_137_153 or k141_166_96 or k141_9_61 | -
SBTD_D2: D sorbitol dehydrogenase  D fructose producing | NAD+ + D-Sorbitol -> D-Fructose + H+ + NADH | cytosol | 1.1.1.14, 1.1.1.15 | k141_125_237 or k141_168_92 or k141_52_410 or k141_73_8 | -
r0191: UTP:D-fructose-6-phosphate 1-phosphotransferase EC:2.7.1.11 | D-Fructose 6-phosphate + UTP -> D-Fructose 1,6-bisphosphate + H+ + UDP | cytosol | - | k141_80_128 | -

Genes: k141_96_28, k141_80_128, k141_166_39, k141_137_120, k141_137_153, k141_166_96, k141_9_61, k141_125_237, k141_168_92, k141_52_410, k141_73_8